1-Acyl-sn-glycero-3-phosphoethanolamine (N-C14:0) metabolism (SMP0695484)

Organism: Kingella oralis ATCC 51147
Category: Metabolite Pathway / Metabolic
Propagated by homology from SMP0653278

Summary
The metabolism of 1-Acyl-sn-glycero-3-phosphoethanolamine compounds represents a tightly coordinated sequence of biosynthetic and degradative processes that connect lipid metabolism with central carbon pathways such as glycolysis. The pathway typically begins with the formation of glycerol 3-phosphate, generated through the NADPH-dependent reduction of dihydroxyacetone phosphate (DHAP) by glycerol-3-phosphate dehydrogenase, linking the lipid pathway to glycolytic intermediates. This glycerol 3-phosphate then serves as a foundational scaffold for phospholipid biosynthesis. In the first acylation step, glycerol-3-phosphate acyltransferase transfers an acyl group from a corresponding acyl-CoA (such as lauroyl-, myristoyl-, or palmitoyl-CoA) to the sn-1 position, producing a lysophosphatidic acid (LysoPA) species. A second acyl chain, typically unsaturated, is added at the sn-2 position by 1-acylglycerol-3-phosphate O-acyltransferase, forming a fully acylated phosphatidic acid (PA). This PA is then activated by CDP-diglyceride synthetase using cytidine triphosphate (CTP) to yield CDP-diacylglycerol (CDP-DG), a key intermediate in the biosynthesis of phospholipids. Through the action of phosphatidylserine synthase, L-serine is incorporated to form phosphatidylserine (PS), which is subsequently decarboxylated by phosphatidylserine decarboxylase to produce phosphatidylethanolamine (PE). This PE can then undergo N-acylation of its ethanolamine headgroup, catalyzed by phospholipase A1, which transfers an additional acyl group (often saturated) from an acyl-CoA to form 1-Acyl-sn-glycero-3-phosphoethanolamine (N-acyl-PE). At this point, the N-acyl-PE molecule may function as a membrane-associated signaling or structural lipid. However, it can also be routed back into central metabolism. Glycerophosphoryl diester phosphodiesterase hydrolyzes the compound to yield 1-acyl-sn-glycerol 3-phosphate, ethanolamine, and a proton. The liberated ethanolamine is further catabolized by ethanolamine ammonia-lyase, which converts it into acetaldehyde and ammonia. Acetaldehyde is then oxidized by acetaldehyde dehydrogenase in the presence of NAD⁺ and Coenzyme A to form acetyl-CoA, a core metabolic intermediate that feeds directly into the TCA cycle or glycolysis via the acetyl-CoA.